One subsystem of AGORA2 Staphylococcus aureus subsp aureus 21318, a genome-scale metabolic model of Staphylococcus aureus subsp aureus 21318, version 2.01: 6 reactions and 4 genes.

1. (5-Glutamyl)-peptide:amino-acid 5-glutamyltransferase, EC 2.3.2.2
   L-3-Cyanoalanine + L-glutamate + H+ ⇌ gamma-Glutamyl-beta-cyanoalanine + H2O  (cytosol)
   Genes: SA21318_0336
   MetaNetX MNXR74185

2. (5-Glutamyl)-peptide:amino-acid 5-glutamyltransferase, EC 2.3.2.2
   L-3-Cyanoalanine + L-glutamate + 2 H+ → gamma-Glutamyl-3-aminopropiononitrile + CO2 + H2O  (cytosol)
   Genes: SA21318_0336
   MetaNetX MNXR79647

3. Alanyl Aminopeptidase (Cys-Gly), EC 3.4.11.1, 3.4.11.2, 3.4.11.23, 3.4.13.-, 3.4.13.18
   L-cysteinylglycine + H2O → L-cysteine + Glycine  (cytosol)
   Genes: SA21318_0991 or SA21318_1282 or SA21318_0551
   Rhea 28786; KEGG R00899; MetaNetX MNXR95828

4. Gamma-Glutamylcysteine Synthetase, EC 6.3.2.2
   ATP + L-cysteine + L-glutamate → ADP + gamma-L-Glutamyl-L-cysteine + H+ + phosphate  (cytosol)
   Rhea 13288; KEGG R00894; MetaNetX MNXR100074

5. Glutathione Synthetase, EC 6.3.2.3
   ATP + gamma-L-Glutamyl-L-cysteine + Glycine → ADP + Reduced glutathione + H+ + phosphate  (cytosol)
   Rhea 13560; KEGG R00497; MetaNetX MNXR100450

6. Gamma-glutamyltransferase, EC 2.3.2.2
   L-cysteinylglycine + L-glutamate → Reduced glutathione + H2O  (cytosol)
   Genes: SA21318_0336
   MetaNetX MNXR31648

Genes: SA21318_0336, SA21318_0991, SA21318_1282, SA21318_0551

Subsystem: Glutathione metabolism